Organism: Rattus norvegicus
Category: Metabolic

## Description
A triglyceride (TG, triacylglycerol, TAG, or triacylglyceride) is an ester derived from glycerol and three fatty acids. Triglycerides are the main constituents of body fat in humans and other animals, as well as vegetable fat. They are also present in the blood to enable the bidirectional transference of adipose fat and blood glucose from the liver, and are a major component of human skin oils (Wikipedia). De novo biosynthesis of triglycerides is also known as the phosphatidic acid pathway, and it is mainly associated with the liver and adipose tissue. All membrane-localized enzymes are coloured dark green in the image. First, dihydroxyacetone phosphate (or glycerone phosphate) from glycolysis is used by the cytosolic enzyme glycerol-3-phosphate dehydrogenase [NAD(+)] to synthesize sn-glycerol 3-phosphate. Second, the mitochondrial outer membrane enzyme glycerol-3-phosphate acyltransferase esterifies an acyl-group to the sn-1 position of sn-glycerol 3-phosphate to form 1-acyl-sn-glycerol 3-phosphate (lysophosphatidic acid or LPA). The next three steps are localized to the endoplasmic reticulum membrane. The enzyme 1-acyl-sn-glycerol-3-phosphate acyltransferase converts LPA into phosphatidic acid (1,2-diacyl-sn-glycerol 3-phosphate) by esterifying an acyl-group to the sn-2 position of the glycerol backbone. Next, magnesium-dependent phosphatidate phosphatase catalyzes the conversion of phosphatidic acid into diacylglycerol. Last, the enzyme diacylglycerol O-acyltransferase synthesizes triacylglycerol from diacylglycerol and a fatty acyl-CoA.

## Steps
1. NADH + Dihydroxyacetone phosphate + Hydrogen Ion => NAD + Glycerol 3-phosphate; enzyme: Glycerol-3-phosphate dehydrogenase [NAD(+)], cytoplasmic (Gpd1l)
2. Linoleoyl-CoA + Glycerol 3-phosphate => Coenzyme A + LPA(18:2(9Z,12Z)/0:0); enzyme: Glycerol-3-phosphate acyltransferase 2, mitochondrial (Gpat2)
3. Transport: LPA(18:2(9Z,12Z)/0:0) [Mitochondrial Outer Membrane] => LPA(18:2(9Z,12Z)/0:0) [Endoplasmic Reticulum Membrane]
4. Linoleoyl-CoA + LPA(18:2(9Z,12Z)/0:0) => Coenzyme A + PA(18:2(9Z,12Z)/18:2(9Z,12Z)); enzyme: 1-acylglycerol-3-phosphate O-acyltransferase 1
5. Water + PA(18:2(9Z,12Z)/18:2(9Z,12Z)) => DG(18:2(9Z,12Z)/18:2(9Z,12Z)/0:0) + Phosphate; enzyme: Lipin 2
6. DG(18:2(9Z,12Z)/18:2(9Z,12Z)/0:0) + Docosanoyl-CoA => Coenzyme A + TG(18:2(9Z,12Z)/18:2(9Z,12Z)/22:0); enzyme: Diacylglycerol O-acyltransferase (Dgat1)

## Linked pathways
Glycolysis via Dihydroxyacetone phosphate

## Proteins
Glycerol-3-phosphate dehydrogenase [NAD(+)] (Gpd1l, D3ZAP9); Glycerol-3-phosphate acyltransferase 2, mitochondrial (Gpat2, D3ZI76); 1-acylglycerol-3-phosphate O-acyltransferase 1; Lipin 2; Diacylglycerol O-acyltransferase 1 (Dgat1, Q9ERM3)

## Metabolites
Coenzyme A; DG(18:2(9Z,12Z)/18:2(9Z,12Z)/0:0); Dihydroxyacetone phosphate; Docosanoyl-CoA; Glycerol 3-phosphate; Hydrogen Ion; LPA(18:2(9Z,12Z)/0:0); Linoleoyl-CoA; NAD; NADH; PA(18:2(9Z,12Z)/18:2(9Z,12Z)); Phosphate; TG(18:2(9Z,12Z)/18:2(9Z,12Z)/22:0); Water

Pathway: De Novo Triacylglycerol Biosynthesis TG(18:2(9Z,12Z)/18:2(9Z,12Z)/22:0) (SMP0090663, PW091683)